Pathway: Biosynthesis of nucleotide sugars - Tyto alba (Barn owl)
KEGG pathway tala01250
Organism: Tyto alba (Barn owl) (Eukaryotes > Animals > Birds > Strigiformes)
Derived from the reference map by orthology, which does not show that the pathway is active here.
Class: Pathway map

[CMP-Neu5Ac/Neu5Gc biosynthesis, animals, UDP-GlcNAc => CMP-Neu5Ac => CMP-Neu5Gc (module M00955, complete in this genome)]
1. UDP-N-acetyl-alpha-D-glucosamine => N-Acetyl-D-mannosamine. UDP-N-acetyl-alpha-D-glucosamine + H2O <=> N-Acetyl-D-mannosamine + UDP (R00414, EC 3.2.1.183). Catalysed by bifunctional UDP-N-acetylglucosamine 2-epimerase / N-acetylmannosamine kinase: GNE (104355506).
2. N-Acetyl-D-mannosamine => N-Acetyl-D-mannosamine 6-phosphate. ATP + N-Acetyl-D-mannosamine <=> ADP + N-Acetyl-D-mannosamine 6-phosphate (R02705, EC 2.7.1.60). Catalysed by bifunctional UDP-N-acetylglucosamine 2-epimerase / N-acetylmannosamine kinase: GNE.
3. N-Acetyl-D-mannosamine 6-phosphate => N-Acetylneuraminate 9-phosphate. N-Acetylneuraminate 9-phosphate + Orthophosphate <=> N-Acetyl-D-mannosamine 6-phosphate + Phosphoenolpyruvate + H2O (R04435, EC 2.5.1.56, 2.5.1.57). Catalysed by sialic acid synthase: NANS (104366421).
4. N-Acetylneuraminate 9-phosphate => N-Acetylneuraminate. N-Acetylneuraminate 9-phosphate + H2O <=> N-Acetylneuraminate + Orthophosphate (R01805, EC 3.1.3.29). Catalysed by N-acylneuraminate-9-phosphatase: NANP (104355713).
5. N-Acetylneuraminate <=> CMP-N-acetylneuraminate. CTP + N-Acetylneuraminate <=> Diphosphate + CMP-N-acetylneuraminate (R01117, EC 2.7.7.43). Catalysed by N-acylneuraminate/3-deoxy-D-glycero-D-galacto-nononate cytidylyltransferase: CMAS (104360103).
6. CMP-N-acetylneuraminate <=> CMP-N-glycoloylneuraminate. Reaction R01115. No gene is listed for this step.

[UDP-GlcNAc biosynthesis, eukaryotes, Fru-6P => UDP-GlcNAc (module M00892, complete in this genome)]
1. D-Fructose 6-phosphate => D-Glucosamine 6-phosphate. L-Glutamine + D-Fructose 6-phosphate <=> L-Glutamate + D-Glucosamine 6-phosphate (R00768, EC 2.6.1.16). Catalysed by glutamine---fructose-6-phosphate transaminase (isomerizing): GFPT1 (104360829), GFPT2 (104364937).
2. D-Glucosamine 6-phosphate => N-Acetyl-D-glucosamine 6-phosphate. Acetyl-CoA + D-Glucosamine 6-phosphate <=> CoA + N-Acetyl-D-glucosamine 6-phosphate (R02058, EC 2.3.1.4). Catalysed by glucosamine-phosphate N-acetyltransferase: GNPNAT1 (104356305).
3. N-Acetyl-D-glucosamine 6-phosphate <=> N-Acetyl-alpha-D-glucosamine 1-phosphate (R08193, EC 5.4.2.3). Catalysed by phosphoacetylglucosamine mutase: PGM3 (104361559).
4. N-Acetyl-alpha-D-glucosamine 1-phosphate => UDP-N-acetyl-alpha-D-glucosamine. UTP + N-Acetyl-alpha-D-glucosamine 1-phosphate <=> Diphosphate + UDP-N-acetyl-alpha-D-glucosamine (R00416, EC 2.7.7.23). Catalysed by UDP-N-acetylglucosamine/UDP-N-acetylgalactosamine diphosphorylase: UAP1 (104360516), UAP1L1 (104367260).

[UDP-Glc biosynthesis, Glc => UDP-Glc (module M00549, complete in this genome)]
1. alpha-D-Glucose => alpha-D-Glucose 6-phosphate. ATP + alpha-D-Glucose <=> ADP + alpha-D-Glucose 6-phosphate (R01786, EC 2.7.1.1, 2.7.1.2). Catalysed by hexokinase: HK3 (104357108), HKDC1 (104360392), HK1 (104365546), 104368811; glucokinase: GCK (104368397).
2. alpha-D-Glucose 6-phosphate => D-Glucose 1-phosphate. D-Glucose 1-phosphate <=> alpha-D-Glucose 6-phosphate (R00959, EC 5.4.2.2). Catalysed by phosphoglucomutase: PGM1 (104365997); phosphoglucomutase / phosphopentomutase: PGM2 (104355872).
3. D-Glucose 1-phosphate => UDP-glucose. UTP + D-Glucose 1-phosphate <=> Diphosphate + UDP-glucose (R00289, EC 2.7.7.9). Catalysed by UTP--glucose-1-phosphate uridylyltransferase: UGP2 (104357019).

[GDP-Man biosynthesis, Man => GDP-Man (module M01015, complete in this genome)]
1. D-Mannose => D-Mannose 6-phosphate. ATP + D-Mannose <=> ADP + D-Mannose 6-phosphate (R01326, EC 2.7.1.1). Catalysed by hexokinase: HK3, HKDC1, HK1, 104368811.
2. D-Mannose 6-phosphate <=> D-Mannose 1-phosphate (R01818, EC 5.4.2.8). Catalysed by phosphomannomutase: PMM2 (104355572), PMM1 (104361324).
3. D-Mannose 1-phosphate => GDP-mannose. GTP + D-Mannose 1-phosphate <=> Diphosphate + GDP-mannose (R00885, EC 2.7.7.13). Catalysed by mannose-1-phosphate guanylyltransferase: GMPPA (104358759), GMPPB (116964458).

[UDP-Gal biosynthesis, Gal => UDP-Gal (module M00554, complete in this genome)]
1. alpha-D-Galactose => alpha-D-Galactose 1-phosphate. ATP + alpha-D-Galactose <=> ADP + alpha-D-Galactose 1-phosphate (R01092, EC 2.7.1.6). Catalysed by galactokinase: GALK1 (104359063).
2. alpha-D-Galactose 1-phosphate => UDP-alpha-D-galactose. UDP-glucose + alpha-D-Galactose 1-phosphate <=> D-Glucose 1-phosphate + UDP-alpha-D-galactose (R00955, EC 2.7.7.12). Catalysed by UDPglucose--hexose-1-phosphate uridylyltransferase: GALT (116960505).

[GDP-L-Fuc biosynthesis, GDP-Man => GDP-L-Fuc (module M01016, complete in this genome)]
1. GDP-mannose => GDP-4-dehydro-6-deoxy-D-mannose. GDP-mannose <=> GDP-4-dehydro-6-deoxy-D-mannose + H2O (R00888, EC 4.2.1.47). Catalysed by GDPmannose 4,6-dehydratase: GMDS (104359299).
2. GDP-4-dehydro-6-deoxy-D-mannose => GDP-L-fucose. GDP-L-fucose + NADP+ <=> GDP-4-dehydro-6-deoxy-D-mannose + NADPH + H+ (R05692, EC 1.1.1.271). Catalysed by GDP-L-fucose synthase: GFUS (104367708), 122152714.

[GDP-L-Fuc biosynthesis, L-Fuc => GDP-L-Fuc (module M01001, complete in this genome)]
1. L-Fucose => L-Fucose 1-phosphate. ATP + L-Fucose <=> ADP + L-Fucose 1-phosphate (R03161, EC 2.7.1.52). Catalysed by fucokinase: FCSK (116960326).
2. L-Fucose 1-phosphate => GDP-L-fucose. GTP + L-Fucose 1-phosphate <=> Diphosphate + GDP-L-fucose (R01951, EC 2.7.7.30). Catalysed by fucose-1-phosphate guanylyltransferase: FPGT (104361363).

[UDP-Xyl/L-Ara biosynthesis, UDP-Glc => UDP-Xyl => UDP-L-Ala (module M00997, partly present)]
1. UDP-glucose => UDP-glucuronate. UDP-glucose + H2O + 2 NAD+ <=> UDP-glucuronate + 2 NADH + 2 H+ (R00286, EC 1.1.1.22). Catalysed by UDPglucose 6-dehydrogenase: UGDH (104355874).
2. UDP-glucuronate => UDP-D-xylose. UDP-glucuronate <=> UDP-D-xylose + CO2 (R01384, EC 4.1.1.35). Catalysed by UDP-glucuronate decarboxylase: UXS1 (104368417).
3. UDP-D-xylose <=> UDP-L-arabinose. Reaction R01473. No gene is listed for this step.

[Further reactions]
  dTDP-glucose => dTDP-4-oxo-6-deoxy-D-glucose. dTDP-glucose <=> dTDP-4-oxo-6-deoxy-D-glucose + H2O (R06513, EC 4.2.1.46). Catalysed by dTDP-glucose 4,6-dehydratase: TGDS (104364343).
  D-Fructose 6-phosphate <=> D-Mannose 6-phosphate. D-Mannose 6-phosphate <=> D-Fructose 6-phosphate (R00772, EC 5.3.1.8). Catalysed by mannose-6-phosphate isomerase: MPI (116961029).
  N-Acetyl-alpha-D-galactosamine 1-phosphate => UDP-N-acetyl-D-galactosamine. UTP + N-Acetyl-alpha-D-galactosamine 1-phosphate <=> Diphosphate + UDP-N-acetyl-D-galactosamine (R10183, EC 2.7.7.83). Catalysed by UDP-N-acetylglucosamine/UDP-N-acetylgalactosamine diphosphorylase: UAP1, UAP1L1.
  D-Mannose 6-phosphate => 3-Deoxy-D-glycero-D-galacto-non-2-ulopyranosonate 9-phosphate. Phosphoenolpyruvate + D-Mannose 6-phosphate + H2O <=> 3-Deoxy-D-glycero-D-galacto-non-2-ulopyranosonate 9-phosphate + Orthophosphate (R11439, EC 2.5.1.132). Catalysed by sialic acid synthase: NANS.
  3-Deoxy-D-glycero-D-galacto-non-2-ulopyranosonate => CMP-3-deoxy-D-glycero-D-galacto-non-2-ulopyranosonate. CTP + 3-Deoxy-D-glycero-D-galacto-non-2-ulopyranosonate <=> Diphosphate + CMP-3-deoxy-D-glycero-D-galacto-non-2-ulopyranosonate (R11441, EC 2.7.7.92). Catalysed by N-acylneuraminate/3-deoxy-D-glycero-D-galacto-nononate cytidylyltransferase: CMAS.
  myo-Inositol => D-Glucuronate. myo-Inositol + Oxygen <=> D-Glucuronate + H2O (R01184, EC 1.13.99.1). Catalysed by inositol oxygenase: MIOX (116963591).
  N-Acetyl-D-glucosamine => N-Acetyl-D-glucosamine 6-phosphate. ATP + N-Acetyl-D-glucosamine <=> ADP + N-Acetyl-D-glucosamine 6-phosphate (R01201, EC 2.7.1.59). Catalysed by N-acetylglucosamine kinase: 116961794, NAGK (122154897).
  UDP-glucose <=> UDP-alpha-D-galactose (R00291, EC 5.1.3.2). Catalysed by UDP-glucose 4-epimerase: GALE (104357083).
  alpha-D-Glucose 6-phosphate <=> D-Fructose 6-phosphate (R13199, EC 5.3.1.9). Catalysed by glucose-6-phosphate isomerase: GPI (104355781).
  D-Fructose => D-Fructose 6-phosphate. ATP + D-Fructose <=> ADP + D-Fructose 6-phosphate (R00760, EC 2.7.1.1). Catalysed by hexokinase: HK3, HKDC1, HK1, 104368811.
  D-Glucosamine => D-Glucosamine 6-phosphate. ATP + D-Glucosamine <=> ADP + D-Glucosamine 6-phosphate (R01961, EC 2.7.1.1). Catalysed by hexokinase: HK3, HKDC1, HK1, 104368811.
  N-Acetyl-D-galactosamine => N-Acetyl-alpha-D-galactosamine 1-phosphate. N-Acetyl-D-galactosamine + ATP <=> N-Acetyl-alpha-D-galactosamine 1-phosphate + ADP (R08967, EC 2.7.1.157). Catalysed by N-acetylgalactosamine kinase: GALK2 (104364644).

[Modules complete in this genome]
  UDP-Glc biosynthesis, Glc => UDP-Glc (M00549)
  UDP-Gal biosynthesis, Gal => UDP-Gal (M00554)
  UDP-GlcNAc biosynthesis, eukaryotes, Fru-6P => UDP-GlcNAc (M00892)
  CMP-Neu5Ac/Neu5Gc biosynthesis, animals, UDP-GlcNAc => CMP-Neu5Ac => CMP-Neu5Gc (M00955)
  GDP-L-Fuc biosynthesis, GDP-Man => GDP-L-Fuc (M01016)
  UDP-GlcNAc biosynthesis, GlcNAc => UDP-GlcNAc (M01003)
  GDP-Man biosynthesis, Man => GDP-Man (M01015)
  GDP-L-Fuc biosynthesis, L-Fuc => GDP-L-Fuc (M01001)
  GDP-Man biosynthesis, Fru-6P => GDP-Man (M01000)
